Vitamin B6 metabolism in Serratia sp FGI94
Subsystem of AGORA2 Serratia sp FGI94, a genome-scale metabolic model of Serratia sp FGI94, version 2.01. It holds 13 reactions and 12 genes.

1. Erythrose 4-phosphate dehydrogenase, EC 1.2.1.72
   D-Erythrose 4-phosphate + H2O + NAD+ <=> 4-Phospho-D-erythronate + 2 H+ + NADH  (cytosol)
   Genes: (Serratia_sp_FGI94__.RAST.CDS.2461 or Serratia_sp_FGI94__.RAST.CDS.2302) or Serratia_sp_FGI94__.RAST.CDS.3680

2. Erythronate 4-phosphate (4per) dehydrogenase, EC 1.1.1.290
   4-Phospho-D-erythronate + NAD+ <=> H+ + NADH + 2-Oxo-3-hydroxy-4-phosphobutanoate  (cytosol)
   Genes: Serratia_sp_FGI94__.RAST.CDS.3138

3. O-Phospho-4-hydroxy-L-threonine:2-oxoglutarate aminotransferase, EC 2.6.1.52
   L-glutamate + 2-Oxo-3-hydroxy-4-phosphobutanoate <=> 2-Oxoglutarate + O-Phospho-4-hydroxy-L-threonine  (cytosol)
   Genes: Serratia_sp_FGI94__.RAST.CDS.1591

4. 4-Hydroxy-L-threonine synthase, EC 4.2.3.1
   H2O + O-Phospho-4-hydroxy-L-threonine => 4-Hydroxy-L-threonine + phosphate  (cytosol)
   Genes: Serratia_sp_FGI94__.RAST.CDS.617

5. NAD-dependent threonine 4-phosphate dehydrogenase, EC 1.1.1.262
   NAD+ + O-Phospho-4-hydroxy-L-threonine <=> 2-Amino-3-oxo-4-phosphonooxybutyrate + H+ + NADH  (cytosol)
   Genes: Serratia_sp_FGI94__.RAST.CDS.3743 or Serratia_sp_FGI94__.RAST.CDS.658

6. pyridoxine 5-phosphate synthase, EC 2.6.99.2
   3-Amino-2-oxopropyl phosphate + 1-deoxy-D-xylulose 5-phosphate => 2 H2O + H+ + Pyridoxine 5-phosphate + phosphate  (cytosol)
   Genes: Serratia_sp_FGI94__.RAST.CDS.3414

7. Pyridoxine 5-Phosphate Oxidase, EC 1.4.3.5
   O2 + Pyridoxine 5-phosphate => Hydrogen peroxide + Pyridoxal 5-phosphate  (cytosol)
   Genes: Serratia_sp_FGI94__.RAST.CDS.2065

8. pyridoxine 5-phosphate oxidase (anaerboic, EC 1.4.3.5
   NAD+ + Pyridoxine 5-phosphate => H+ + NADH + Pyridoxal 5-phosphate  (cytosol)

9. Pyridoxine biosynthesis glutamine amidotransferase, EC 2.4.2.-
   Glyceraldehyde 3-phosphate + L-glutamine + D-ribulose 5-phosphate(2-) => L-glutamate + 3 H2O + H+ + phosphate + Pyridoxal 5-phosphate  (cytosol)

10. Pyridoxamine Kinase, EC 2.7.1.35
   ATP + Pyridoxamine => ADP + H+ + Pyridoxamine 5-phosphate  (cytosol)
   Genes: Serratia_sp_FGI94__.RAST.CDS.2067 or Serratia_sp_FGI94__.RAST.CDS.2159

11. Pyridoxamine 5-Phosphate Oxidase, EC 1.4.3.5
   H2O + O2 + Pyridoxamine 5-phosphate => Hydrogen peroxide + Ammonium + Pyridoxal 5-phosphate  (cytosol)
   Genes: Serratia_sp_FGI94__.RAST.CDS.2065

12. Pyridoxal Kinase, EC 2.7.1.35
   ATP + Pyridoxal => ADP + H+ + Pyridoxal 5-phosphate  (cytosol)
   Genes: Serratia_sp_FGI94__.RAST.CDS.2159 or Serratia_sp_FGI94__.RAST.CDS.2067

13. Pyridoxine Kinase, EC 2.7.1.35
   ATP + Pyridoxine => ADP + H+ + Pyridoxine 5-phosphate  (cytosol)
   Genes: Serratia_sp_FGI94__.RAST.CDS.2067 or Serratia_sp_FGI94__.RAST.CDS.2159